One subsystem of Lactobacillus saniviri JCM 17471 = DSM 24301 (Tjmoutinho/Lactobacillus), a genome-scale metabolic model of Lacticaseibacillus saniviri JCM 17471 = DSM 24301: 4 reactions and 6 genes.
The model file names no subsystems; reactions are grouped by the subsystem or pathway that their identifiers have in BiGG, VMH, KEGG or MetaCyc, so a group may be only a fragment of its pathway.

1. L-cysteinylglycine dipeptidase, EC 3.4.11.1, 3.4.11.2, 3.4.11.23
   H2O + Cys-Gly <-> Glycine + L-Cysteine  (cytosol)
   Genes: (1293598_._3_._peg_._2781 or 1293598_._3_._peg_._2861) or 1293598_._3_._peg_._1650

2. glutathione gamma-glutamylaminopeptidase, EC 2.3.2.2, 3.4.19.13
   L-Glutamate + Cys-Gly -> H2O + GSH  (cytosol)

3. glutathione:NADP+ oxidoreductase, EC 1.6.4.2, 1.8.1.7
   NADP + 2 GSH <-> NADPH + H+ + Oxidized glutathione  (cytosol)
   Genes: 1293598_._3_._peg_._865 or 1293598_._3_._peg_._866

4. Thiosulfate:thiol sulfurtransferase, EC 2.8.1.3
   2 GSH + H2S2O3 <-> H+ + Sulfite + Oxidized glutathione + H2S  (cytosol)
   Genes: 1293598_._3_._peg_._330

Subsystem: Glutathione metabolism